One subsystem of Path2Models BMID000000140724, a genome-scale metabolic model of Bacillus amyloliquefaciens subsp. plantarum CAU B946: 17 reactions and 14 genes.
The model assigns no subsystems; reactions are grouped by the KEGG pathway of their KEGG reaction, so a group may be only a fragment of its pathway. Arrows are two-way because the pipeline did not curate directions.

1. D-glyceraldehyde-3-phosphate aldose-ketose-isomerase, EC 5.3.1.1
   glycerone phosphate ⇌ D-glyceraldehyde 3-phosphate  (intracellular)
   Genes: BACAU_3154
   KEGG R01015

2. 1D-myo-Inositol 3-phosphate phosphohydrolase, EC 3.1.3.25
   H2O + 1D-myo-inositol 3-phosphate(2-) ⇌ myo-inositol + phosphate  (intracellular)
   Genes: BACAU_0161 or BACAU_1427
   KEGG R01187

3. myo-Inositol:NAD+ 2-oxidoreductase, EC 1.1.1.18
   H(+) + NADH(2-) + 2,4,6/3,5-pentahydroxycyclohexanone ⇌ myo-inositol + NAD(+)  (intracellular)
   Genes: BACAU_3686
   KEGG R01183

4. 1D-myo-Inositol 4-phosphate phosphohydrolase, EC 3.1.3.25
   H2O + 1D-myo-inositol 4-phosphate(2-) ⇌ myo-inositol + phosphate  (intracellular)
   Genes: BACAU_0161 or BACAU_1427
   KEGG R01186

5. 1D-myo-Inositol 1-phosphate phosphohydrolase, EC 3.1.3.25
   H2O + 1D-myo-inositol 1-phosphate(2-) ⇌ myo-inositol + phosphate  (intracellular)
   Genes: BACAU_0161 or BACAU_1427
   KEGG R01185

6. 3-Oxopropanoate:NAD+ oxidoreductase (decarboxylating, CoA-acetylating), EC 1.2.1.-, 1.2.1.18, 1.2.1.27
   CoA + 3-oxopropanoate + NAD(+) ⇌ NADH(2-) + CO(2) + acetyl-CoA(4-)  (intracellular)
   Genes: BACAU_3692
   KEGG R00705

7. 3-Oxopropanoate:NADP+ oxidoreductase (decarboxylating, CoA-acetylating), EC 1.2.1.-, 1.2.1.18
   CO(2) + acetyl-CoA(4-) + NADPH ⇌ CoA + 3-oxopropanoate + NADP(+)  (intracellular)
   Genes: BACAU_3692
   KEGG R00706

8. 2-Deoxy-5-keto-D-gluconic acid 6-phosphate Dihydroxyacetone phosphate-lyase, EC 4.1.2.13, 4.1.2.29
   3-oxopropanoate + glycerone phosphate ⇌ 6-phosphonato-5-dehydro-2-deoxy-D-gluconate(3-)  (intracellular)
   Genes: BACAU_3683
   KEGG R05378

9. ATP:5-dehydro-2-deoxy-D-gluconate 6-phosphotransferase, EC 2.7.1.92
   H(+) + 6-phosphonato-5-dehydro-2-deoxy-D-gluconate(3-) + ADP ⇌ 5-dehydro-2-deoxy-D-gluconate + ATP  (intracellular)
   Genes: BACAU_3690
   KEGG R05661

10. 5-Deoxy-glucuranate isomerase, EC 5.3.1.-, 5.3.1.n1
   5-dehydro-2-deoxy-D-gluconate ⇌ 5-deoxy-D-glucuronate  (intracellular)
   Genes: BACAU_3691
   KEGG R08503

11. 3D-(3,5/4)-Trihydroxycyclohexane-1,2-dione acylhydrolase (decyclizing), EC 3.7.1.-, 3.7.1.n2
   H(+) + 3D-3,5/4-trihydroxycyclohexane-1,2-dione + H2O ⇌ H(+) + 5-deoxy-D-glucuronate  (intracellular)
   Genes: BACAU_3689
   KEGG R08603

12. scyllo-inositol:NADP+ oxidoreductase, EC 1.1.1.-
   scyllo-inositol + NADP(+) ⇌ H(+) + NADPH + 2,4,6/3,5-pentahydroxycyclohexanone  (intracellular)
   Genes: BACAU_3096 or BACAU_1058
   KEGG R09954

13. 2,4,6/3,5-Pentahydroxycyclohexanone hydro-lyase, EC 4.2.1.44
   H(+) + 3D-3,5/4-trihydroxycyclohexane-1,2-dione + H2O ⇌ 2,4,6/3,5-pentahydroxycyclohexanone  (intracellular)
   Genes: BACAU_3688
   KEGG R02782

14. R09952, EC 5.3.99.-, 5.3.99.n1
   2,4,6/3,5-pentahydroxycyclohexanone ⇌ 2D-2,3,5/4,6-pentahydroxycyclohexanone  (intracellular)
   Genes: BACAU_3684
   KEGG R09952

15. D-chiro-inositol:NAD+ oxidoreductase, EC 1.1.1.18, 1.1.1.n6
   H(+) + NADH(2-) + 2D-2,3,5/4,6-pentahydroxycyclohexanone ⇌ 1D-chiro-inositol + NAD(+)  (intracellular)
   Genes: BACAU_3686
   KEGG R09951

16. scyllo-inositol:NAD+ oxidoreductase, EC 1.1.1.-
   scyllo-inositol + NAD(+) ⇌ H(+) + NADH(2-) + 2,4,6/3,5-pentahydroxycyclohexanone  (intracellular)
   Genes: BACAU_1058 or BACAU_3096
   KEGG R09953

17. myo-Inositol-hexakisphosphate 3-phosphohydrolase, EC 3.1.3.62, 3.1.3.8
   H2O + 1D-myo-inositol hexakisphosphate ⇌ 1D-myo-inositol 1,2,4,5,6-pentakisphosphate(10-) + phosphate  (intracellular)
   Genes: BACAU_1965
   KEGG R03371

Genes: BACAU_3154, BACAU_3692, BACAU_0161, BACAU_1427, BACAU_3686, BACAU_1965, BACAU_3688, BACAU_3689, BACAU_3691, BACAU_3690, BACAU_3683, BACAU_3684, BACAU_1058, BACAU_3096

Subsystem: Inositol phosphate metabolism